A KEGG organism pathway
Organism: Synechococcus sp. LA31 (Prokaryotes > Bacteria > Cyanobacteriota > Synechococcus)
Derived from the reference map by orthology, which does not show that the pathway is active here.
Only part of this genome's gene assignments is listed here.

[Reactions]
- L-Glutamate => L-Glutamyl 5-phosphate. ATP + L-Glutamate <=> ADP + L-Glutamyl 5-phosphate (R00239, EC 2.7.2.11). Catalysed by glutamate 5-kinase: proB (KJJ24_05275).
- L-Glutamyl 5-phosphate => L-Glutamate 5-semialdehyde. L-Glutamate 5-semialdehyde + Orthophosphate + NADP+ <=> L-Glutamyl 5-phosphate + NADPH + H+ (R03313, EC 1.2.1.41). Catalysed by glutamate-5-semialdehyde dehydrogenase: KJJ24_03200.

This pathway is Carbapenem biosynthesis - Synechococcus sp. LA31.
KEGG pathway synl00332
Class: Metabolism > Biosynthesis of other secondary metabolites
